One subsystem of iCre1355_hetero (FarukEfe/McMasterU-iGEM-2025-Modelling), a genome-scale metabolic model of Chlamydomonas reinhardtii: 3 reactions and 6 genes.

- 2-Oxoglutarate + L-Aspartate ⇌ L-Glutamate + Oxaloacetate in the chloroplast. aspartate aminotransferase, chloroplast (EC 2.6.1.1), encoded by Cre02.g097900.t1.2 or Cre09.g387726.t1.1 or Cre02.g147302.t1.1.
- L-Alanine + Glyoxylate → Pyruvate + Glycine in the mitochondria. alanine---glyoxylate aminotransferase, encoded by Cre03.g182800.t1.1 or Cre16.g650650.t1.1 or Cre06.g294650.t1.2.
- L-Alanine + Glyoxylate → Pyruvate + Glycine in the glyoxysome. alanine---glyoxylate aminotransferase, glyoxysome, encoded by Cre03.g182800.t1.1 or Cre16.g650650.t1.1 or Cre06.g294650.t1.2.

Subsystem: Alanine and aspartate metabolism;Glycine, serine and threonine metabolism